One subsystem of P3_F11 (Mvgnu/glyclact), a genome-scale metabolic model of an organism or community that the file does not name: 118 reactions and 83 genes.
The model file names no subsystems; reactions are grouped by the subsystem or pathway that their identifiers have in BiGG, VMH, KEGG or MetaCyc, so a group may be only a fragment of its pathway.

1. 2 5 diketo D gluconate transport via proton symport  reversible  periplasm
   2,5-diketo-D-gluconate [periplasm] + H+ [periplasm] → 2,5-diketo-D-gluconate [cytosol] + H+ [cytosol]

2. 5-Dehydro-D-gluconate transport via proton symport, reversible (periplasm)
   5-Dehydro-D-gluconate [periplasm] + H+ [periplasm] → 5-Dehydro-D-gluconate [cytosol] + H+ [cytosol]
   Genes: GDKLPKPP_02494

3. 4-aminobutyrate transport in via proton symport (periplasm)
   4-Aminobutanoate [periplasm] + H+ [periplasm] → 4-Aminobutanoate [cytosol] + H+ [cytosol]
   Genes: GDKLPKPP_02412 or GDKLPKPP_03668

4. Acetaldehyde reversible transport (periplasm)
   Acetaldehyde [periplasm] ⇌ Acetaldehyde [cytosol]
   Genes: none (spontaneous)

5. N-acetylmuramate transport via PEP:Pyr PTS (periplasm)
   N-Acetylmuramate [periplasm] + Phosphoenolpyruvate [cytosol] → N-acetylmuramate 6-phosphate [cytosol] + Pyruvate [cytosol]
   Genes: GDKLPKPP_02096

6. Acetate reversible transport via proton symport (periplasm)
   Acetate [periplasm] + H+ [periplasm] → Acetate [cytosol] + H+ [cytosol]
   Genes: GDKLPKPP_03480

7. D-alanyl-D-alanine (DalaDala) transport via ABC system (periplasm)
   D-Alanyl-D-alanine [periplasm] + ATP [cytosol] + H2O [cytosol] → ADP [cytosol] + D-Alanyl-D-alanine [cytosol] + H+ [cytosol] + Phosphate [cytosol]
   Genes: GDKLPKPP_03325 or (GDKLPKPP_00668 and GDKLPKPP_03323) or (GDKLPKPP_01895 and GDKLPKPP_03323 and GDKLPKPP_03324) or (GDKLPKPP_03322 and GDKLPKPP_03324 and GDKLPKPP_03325) or (GDKLPKPP_01895 and GDKLPKPP_03321 and GDKLPKPP_03323 and GDKLPKPP_03324) or (GDKLPKPP_03322 and GDKLPKPP_03323 and GDKLPKPP_03324 and GDKLPKPP_03325)

8. Arginine/agmatine antiport (periplasm)
   Agmatine [cytosol] + L-Arginine [periplasm] ⇌ Agmatine [periplasm] + L-Arginine [cytosol]

9. Arginine/ornithine antiporter (periplasm)
   L-Arginine [periplasm] + Ornithine [cytosol] ⇌ L-Arginine [cytosol] + Ornithine [periplasm]

10. Ornithine transport via ABC system (periplasm), EC 3.6.3.21
   ATP [cytosol] + H2O [cytosol] + Ornithine [periplasm] → ADP [cytosol] + H+ [cytosol] + Ornithine [cytosol] + Phosphate [cytosol]
   Genes: GDKLPKPP_03469

11. L-arginine transport via ABC system (periplasm), EC 3.6.3.21
   L-Arginine [periplasm] + ATP [cytosol] + H2O [cytosol] → ADP [cytosol] + L-Arginine [cytosol] + H+ [cytosol] + Phosphate [cytosol]
   Genes: GDKLPKPP_02843

12. L lysine transport in via proton symport  periplasm
   L-Arginine [periplasm] + H+ [periplasm] → L-Arginine [cytosol] + H+ [cytosol]
   Genes: GDKLPKPP_03185

13. L-asparagine reversible transport via proton symport (periplasm)
   L-Asparagine [periplasm] + H+ [periplasm] → L-Asparagine [cytosol] + H+ [cytosol]
   Genes: GDKLPKPP_02412

14. L-aspartate transport via ABC system (periplasm), EC 3.6.3.21
   L-Aspartate [periplasm] + ATP [cytosol] + H2O [cytosol] → ADP [cytosol] + L-Aspartate [cytosol] + H+ [cytosol] + Phosphate [cytosol]
   Genes: GDKLPKPP_01880

15. Succinate:aspartate antiporter (periplasm)
   L-Aspartate [periplasm] + Succinate [cytosol] ⇌ L-Aspartate [cytosol] + Succinate [periplasm]

16. Succinate transport via proton symport (2 H) (periplasm)
   2 H+ [periplasm] + Succinate [periplasm] → 2 H+ [cytosol] + Succinate [cytosol]
   Genes: GDKLPKPP_03480

17. L-aspartate transport in via proton symport (periplasm)
   L-Aspartate [periplasm] + H+ [periplasm] → L-Aspartate [cytosol] + H+ [cytosol]
   Genes: GDKLPKPP_01849 or GDKLPKPP_02768

18. Beta-alanine transport in via proton symport (periplasm)
   Beta-Alanine [periplasm] + H+ [periplasm] → Beta-Alanine [cytosol] + H+ [cytosol]
   Genes: GDKLPKPP_02300 or GDKLPKPP_02412 or GDKLPKPP_03135

19. Butanesulfonate transport via ABC system (periplasm)
   ATP [cytosol] + Butanesulfonate [periplasm] + H2O [cytosol] → ADP [cytosol] + Butanesulfonate [cytosol] + H+ [cytosol] + Phosphate [cytosol]
   Genes: GDKLPKPP_00942 or GDKLPKPP_03469

20. Butyrate transport via sodium symport (periplasm)
   Butyrate (n-C4:0) [periplasm] + Sodium [periplasm] → Butyrate (n-C4:0) [cytosol] + Sodium [cytosol]

21. Benzoate transport in via proton symport (periplasm)
   Benzoate [periplasm] + H+ [periplasm] → Benzoate [cytosol] + H+ [cytosol]
   Genes: GDKLPKPP_02427

22. Catechol transport via diffusion   periplasm
   Catechol [periplasm] ⇌ Catechol [cytosol]

23. Cadmium (Cd+2) transport out via proton antiport (periplasm)
   Cadmium [cytosol] + H+ [periplasm] + Potassium [periplasm] → Cadmium [periplasm] + H+ [cytosol] + Potassium [cytosol]
   Genes: GDKLPKPP_03366 or GDKLPKPP_03433 or (GDKLPKPP_03366 and GDKLPKPP_03433)

24. Cellobiose transport via PEPPyr PTS
   Cellobiose [extracellular space] + Phosphoenolpyruvate [cytosol] → 6-Phospho-beta-D-glucosyl-(1,4)-D-glucose [cytosol] + Pyruvate [cytosol]
   Genes: GDKLPKPP_02518 or GDKLPKPP_03624 or (GDKLPKPP_00439 and GDKLPKPP_00440 and GDKLPKPP_02550) or (GDKLPKPP_00439 and GDKLPKPP_00440 and GDKLPKPP_01542 and GDKLPKPP_01543 and GDKLPKPP_01544) or (GDKLPKPP_00439 and GDKLPKPP_00440 and GDKLPKPP_02549 and GDKLPKPP_02550 and GDKLPKPP_02551)

25. L-Cysteinylglycine (Cys-Gly) transport via ABC system (periplasm)
   ATP [cytosol] + Cys Gly [periplasm] + H2O [cytosol] → ADP [cytosol] + Cys Gly [cytosol] + H+ [cytosol] + Phosphate [cytosol]
   Genes: (GDKLPKPP_00668 and GDKLPKPP_03323) or (GDKLPKPP_01895 and GDKLPKPP_03323 and GDKLPKPP_03324) or (GDKLPKPP_03322 and GDKLPKPP_03324 and GDKLPKPP_03325) or (GDKLPKPP_01895 and GDKLPKPP_03321 and GDKLPKPP_03323 and GDKLPKPP_03324) or (GDKLPKPP_03322 and GDKLPKPP_03323 and GDKLPKPP_03324 and GDKLPKPP_03325)

26. CO2 transporter via diffusion (periplasm)
   CO2 [periplasm] ⇌ CO2 [cytosol]
   Genes: none (spontaneous)

27. Cobalt transport out via proton antiporter (periplasm)
   Co2+ [cytosol] + H+ [periplasm] + Potassium [periplasm] → Co2+ [periplasm] + H+ [cytosol] + Potassium [cytosol]
   Genes: GDKLPKPP_03366 or GDKLPKPP_03433 or (GDKLPKPP_03366 and GDKLPKPP_03433)

28. Chromate transport via ABC system (periplasm)
   ATP [cytosol] + Chromate [periplasm] + H2O [cytosol] → ADP [cytosol] + Chromate [cytosol] + H+ [cytosol] + Phosphate [cytosol]
   Genes: (GDKLPKPP_00555 and GDKLPKPP_00556 and GDKLPKPP_00557) or (GDKLPKPP_00555 and GDKLPKPP_00556 and GDKLPKPP_00558)

29. Copper transport via ABC system (periplasm), EC 3.6.3.4
   ATP [cytosol] + Copper [periplasm] + H2O [cytosol] → ADP [cytosol] + Copper [cytosol] + H+ [cytosol] + Phosphate [cytosol]
   Genes: GDKLPKPP_03473

30. Co transport via diffusion (periplasm to cytosol)
   Carbon monoxide [periplasm] ⇌ Carbon monoxide [cytosol]
   Genes: none (spontaneous)

31. D-alanine transport in via proton symport (periplasm)
   D-Alanine [periplasm] + H+ [periplasm] → D-Alanine [cytosol] + H+ [cytosol]
   Genes: GDKLPKPP_02300 or GDKLPKPP_03135

32. D-serine transport in via proton symport (periplasm)
   H+ [periplasm] + D-Serine [periplasm] → H+ [cytosol] + D-Serine [cytosol]
   Genes: GDKLPKPP_02300 or GDKLPKPP_03135

33. Ethanol reversible transport via diffusion (periplasm)
   Ethanol [periplasm] ⇌ Ethanol [cytosol]
   Genes: none (spontaneous)

34. Fatty-acid--CoA ligase (isovalerate transport via vectoral Co-A coupling)
   3-Methylbutanoic acid [periplasm] + ATP [cytosol] + Coenzyme A [cytosol] + H+ [periplasm] → AMP [cytosol] + H+ [cytosol] + Isovaleryl-CoA [cytosol] + Diphosphate [cytosol]

35. Formaldehyde transport via diffusion (periplasm)
   Formaldehyde [periplasm] ⇌ Formaldehyde [cytosol]
   Genes: none (spontaneous)

36. Iron (III) transport via ABC system (GTP) (periplasm)
   Iron (Fe3+) [periplasm] + GTP [cytosol] + H2O [cytosol] → Iron (Fe3+) [cytosol] + GDP [cytosol] + H+ [cytosol] + Phosphate [cytosol]
   Genes: GDKLPKPP_02157

37. Sn-glycerol-3-phosphoethanolamine transport via ABC system (periplasm)
   ATP [cytosol] + Sn-Glycero-3-phosphoethanolamine [periplasm] + H2O [cytosol] → ADP [cytosol] + Sn-Glycero-3-phosphoethanolamine [cytosol] + H+ [cytosol] + Phosphate [cytosol]

38. Sn-glycerol-3-phosphoglycerol transport via ABC system (periplasm)
   ATP [cytosol] + Glycerophosphoglycerol [periplasm] + H2O [cytosol] → ADP [cytosol] + Glycerophosphoglycerol [cytosol] + H+ [cytosol] + Phosphate [cytosol]

39. D-galactarte transport via proton symport, reversible (periplasm)
   D-Galactarate [periplasm] + H+ [periplasm] → D-Galactarate [cytosol] + H+ [cytosol]
   Genes: GDKLPKPP_02421

40. D-galacturonate transport via proton symport, reversible (periplasm)
   D-Galacturonate [periplasm] + H+ [periplasm] → D-Galacturonate [cytosol] + H+ [cytosol]
   Genes: GDKLPKPP_02642 or GDKLPKPP_03459

41. D-galactose transport via ABC system (periplasm), EC 3.6.3.17
   ATP [cytosol] + D-Galactose [periplasm] + H2O [cytosol] → ADP [cytosol] + D-Galactose [cytosol] + H+ [cytosol] + Phosphate [cytosol]
   Genes: GDKLPKPP_01659 or GDKLPKPP_02558

42. D-gluconate transport via proton symport, reversible (periplasm)
   D-Gluconate [periplasm] + H+ [periplasm] → D-Gluconate [cytosol] + H+ [cytosol]
   Genes: GDKLPKPP_02494 or GDKLPKPP_03183

43. D-glucarate transport via proton symport, reversible (periplasm)
   D-Glucarate [periplasm] + H+ [periplasm] → D-Glucarate [cytosol] + H+ [cytosol]
   Genes: GDKLPKPP_02421

44. D-glucuronate transport via proton symport, reversible (periplasm)
   D-Glucuronate [periplasm] + H+ [periplasm] → D-Glucuronate [cytosol] + H+ [cytosol]
   Genes: GDKLPKPP_02642 or GDKLPKPP_03459

45. D-glucose transport via ABC system (periplasm), EC 3.6.3.17
   ATP [cytosol] + D-Glucose [periplasm] + H2O [cytosol] → ADP [cytosol] + D-Glucose [cytosol] + H+ [cytosol] + Phosphate [cytosol]
   Genes: GDKLPKPP_02558 or (GDKLPKPP_03000 and GDKLPKPP_03001 and GDKLPKPP_03002)

46. D-glucose transport via PEP:Pyr PTS (periplasm)
   D-Glucose [periplasm] + Phosphoenolpyruvate [cytosol] → D-Glucose 6-phosphate [cytosol] + Pyruvate [cytosol]
   Genes: GDKLPKPP_02096

47. L-glutamine transport via ABC system (periplasm), EC 3.6.3.21
   ATP [cytosol] + L-Glutamine [periplasm] + H2O [cytosol] → ADP [cytosol] + L-Glutamine [cytosol] + H+ [cytosol] + Phosphate [cytosol]
   Genes: GDKLPKPP_02564 or GDKLPKPP_02843

48. L-glutamate transport via ABC system (periplasm), EC 3.6.3.21
   ATP [cytosol] + L-Glutamate [periplasm] + H2O [cytosol] → ADP [cytosol] + L-Glutamate [cytosol] + H+ [cytosol] + Phosphate [cytosol]
   Genes: GDKLPKPP_01880

49. L-glutamate transport via proton symport, reversible (periplasm)
   L-Glutamate [periplasm] + H+ [periplasm] → L-Glutamate [cytosol] + H+ [cytosol]
   Genes: GDKLPKPP_01849 or GDKLPKPP_02768

50. Glycine betaine transport via proton antiport (periplasm)
   Glycine betaine [cytosol] + H+ [periplasm] → Glycine betaine [periplasm] + H+ [cytosol]
   Genes: GDKLPKPP_00039

51. D-glycerate transport via proton symport, reversible (periplasm)
   (R)-Glycerate [periplasm] + H+ [periplasm] → (R)-Glycerate [cytosol] + H+ [cytosol]
   Genes: GDKLPKPP_02421

52. Glycerol transport via channel (periplasm)
   Glycerol [cytosol] ⇌ Glycerol [periplasm]
   Genes: none (spontaneous)

53. H2O transport via diffusion (periplasm)
   H2O [periplasm] ⇌ H2O [cytosol]
   Genes: none (spontaneous)

54. Mercury  Hg2  transport via diffusion  periplasm to cytoplasm
   Mercury charged 2 [periplasm] → Mercury charged 2 [cytosol]

55. Citrate transport via sodium symport  periplasm
   Isocitrate [periplasm] + Sodium [periplasm] → Isocitrate [cytosol] + Sodium [cytosol]
   Genes: GDKLPKPP_03196

56. Isocitrate transport in via proton symport
   H+ [periplasm] + Isocitrate [periplasm] → H+ [cytosol] + Isocitrate [cytosol]
   Genes: GDKLPKPP_01148

57. Isocitrate transport periplasm
   Isocitrate [periplasm] → Isocitrate [cytosol]
   Genes: GDKLPKPP_03196

58. L-idonate transport via proton symport, reversible (periplasm), EC 3.6.3
   H+ [periplasm] + L-Idonate [periplasm] → H+ [cytosol] + L-Idonate [cytosol]
   Genes: GDKLPKPP_02494

59. L-isoleucine transport via ABC system (periplasm)
   ATP [cytosol] + H2O [cytosol] + L-Isoleucine [periplasm] → ADP [cytosol] + H+ [cytosol] + L-Isoleucine [cytosol] + Phosphate [cytosol]
   Genes: GDKLPKPP_00282

60. Isethionate transport via ABC system (periplasm)
   ATP [cytosol] + H2O [cytosol] + Isethionic acid [periplasm] → ADP [cytosol] + H+ [cytosol] + Isethionic acid [cytosol] + Phosphate [cytosol]
   Genes: GDKLPKPP_00942 or GDKLPKPP_03469

61. L-lysine transport via ABC system (periplasm), EC 3.6.3.21
   ATP [cytosol] + H2O [cytosol] + L-Lysine [periplasm] → ADP [cytosol] + H+ [cytosol] + L-Lysine [cytosol] + Phosphate [cytosol]
   Genes: GDKLPKPP_02843 or GDKLPKPP_03469

62. Melibiose transport in via antiport (periplasm)
   H+ [periplasm] + Melibiose [cytosol] → H+ [cytosol] + Melibiose [periplasm]
   Genes: GDKLPKPP_02636

63. Methanol reversible transport via diffusion (periplasm)
   Methanol [periplasm] ⇌ Methanol [cytosol]
   Genes: none (spontaneous)

64. S-methylmethionine permease (periplasm)
   H+ [periplasm] + S-Methyl-L-methionine [periplasm] → H+ [cytosol] + S-Methyl-L-methionine [cytosol]
   Genes: GDKLPKPP_02412 or GDKLPKPP_03185

65. Methanesulfonate transport via ABC system (periplasm)
   ATP [cytosol] + H2O [cytosol] + Methanesulfonate [periplasm] → ADP [cytosol] + H+ [cytosol] + Methanesulfonate [cytosol] + Phosphate [cytosol]
   Genes: GDKLPKPP_00942 or GDKLPKPP_03469

66. Nickel transport out via antiport (periplasm)
   H+ [periplasm] + Potassium [periplasm] + Nickel [cytosol] → H+ [cytosol] + Potassium [cytosol] + Nickel [periplasm]
   Genes: GDKLPKPP_03366 or GDKLPKPP_03433 or (GDKLPKPP_03366 and GDKLPKPP_03433)

67. Nitrate transport via ABC system (periplasm), EC 3.6.3.26
   ATP [cytosol] + H2O [cytosol] + Nitrate [periplasm] → ADP [cytosol] + H+ [cytosol] + Nitrate [cytosol] + Phosphate [cytosol]
   Genes: GDKLPKPP_00942

68. Oxalate:Formate antiporter (periplasm)
   Formate [cytosol] + Oxalate [periplasm] ⇌ Formate [periplasm] + Oxalate [cytosol]
   Genes: GDKLPKPP_02923

69. Na+/Propionate symporter (periplasm)
   Sodium [periplasm] + Propionate (n-C3:0) [periplasm] → Sodium [cytosol] + Propionate (n-C3:0) [cytosol]

70. Propanol transport in via proton symport (periplasm)
   H+ [periplasm] + 1-Propanol [periplasm] → H+ [cytosol] + 1-Propanol [cytosol]

71. L-Prolinylglycine (Pro-Gly) transport via ABC system (periplasm)
   ATP [cytosol] + H2O [cytosol] + L-Prolinylglycine [periplasm] → ADP [cytosol] + H+ [cytosol] + Phosphate [cytosol] + L-Prolinylglycine [cytosol]
   Genes: (GDKLPKPP_00668 and GDKLPKPP_03323) or (GDKLPKPP_01895 and GDKLPKPP_03323 and GDKLPKPP_03324) or (GDKLPKPP_03322 and GDKLPKPP_03324 and GDKLPKPP_03325) or (GDKLPKPP_01895 and GDKLPKPP_03321 and GDKLPKPP_03323 and GDKLPKPP_03324) or (GDKLPKPP_03322 and GDKLPKPP_03323 and GDKLPKPP_03324 and GDKLPKPP_03325)

72. Putrescine transport via ABC system (periplasm), EC 3.6.3.31
   ATP [cytosol] + H2O [cytosol] + Putrescine [periplasm] → ADP [cytosol] + H+ [cytosol] + Phosphate [cytosol] + Putrescine [cytosol]
   Genes: GDKLPKPP_02451 or (GDKLPKPP_02450 and GDKLPKPP_02451) or (GDKLPKPP_02451 and GDKLPKPP_02452) or (GDKLPKPP_02451 and GDKLPKPP_02453) or (GDKLPKPP_02450 and GDKLPKPP_02451 and GDKLPKPP_02452)

73. Putrescine transport in via proton symport
   H+ [periplasm] + Putrescine [periplasm] → H+ [cytosol] + Putrescine [cytosol]
   Genes: GDKLPKPP_01979

74. Pyruvate transport via sodium symport
   Sodium [periplasm] + Pyruvate [periplasm] → Sodium [cytosol] + Pyruvate [cytosol]

75. D-ribose transport via ABC system (periplasm), EC 3.6.3.17
   ATP [cytosol] + H2O [cytosol] + D-Ribose [periplasm] → ADP [cytosol] + H+ [cytosol] + Phosphate [cytosol] + D-Ribose [cytosol]
   Genes: GDKLPKPP_01659 or GDKLPKPP_02558 or GDKLPKPP_02975 or GDKLPKPP_03133 or (GDKLPKPP_01818 and GDKLPKPP_02558) or (GDKLPKPP_01330 and GDKLPKPP_02558 and GDKLPKPP_02559)

76. Sulfite transport via ABC system (periplasm)
   ATP [cytosol] + H2O [cytosol] + Sulfite [periplasm] → ADP [cytosol] + H+ [cytosol] + Phosphate [cytosol] + Sulfite [cytosol]
   Genes: (GDKLPKPP_00555 and GDKLPKPP_00556 and GDKLPKPP_00557) or (GDKLPKPP_00555 and GDKLPKPP_00556 and GDKLPKPP_00558)

77. Taurine transport via ABC system (periplasm), EC 3.6.3.36
   ATP [cytosol] + H2O [cytosol] + Taurine [periplasm] → ADP [cytosol] + H+ [cytosol] + Phosphate [cytosol] + Taurine [cytosol]
   Genes: GDKLPKPP_00942

78. Toluene transport via diffusion
   Toluene [periplasm] → Toluene [cytosol]

79. Zinc transport out via antiport (periplasm)
   H+ [periplasm] + Potassium [periplasm] + Zinc [cytosol] → H+ [cytosol] + Potassium [cytosol] + Zinc [periplasm]
   Genes: GDKLPKPP_03366 or GDKLPKPP_03433 or (GDKLPKPP_03366 and GDKLPKPP_03433)

80. Autoinducer-2 ABC transporter
   ATP [cytosol] + H2O [cytosol] + (2R,4S)-2-methyl-2,3,3,4-tetrahydroxytetrahydrofuran [periplasm] → ADP [cytosol] + H+ [cytosol] + (2R,4S)-2-methyl-2,3,3,4-tetrahydroxytetrahydrofuran [cytosol] + Phosphate [cytosol]
   Genes: GDKLPKPP_02283

81. Quorum signal AI-2 exporter
   (2R,4S)-2-methyl-2,3,3,4-tetrahydroxytetrahydrofuran [cytosol] → (2R,4S)-2-methyl-2,3,3,4-tetrahydroxytetrahydrofuran [periplasm]
   Genes: GDKLPKPP_01265

82. L-alanine transport via ABC system (periplasm)
   L-Alanine [periplasm] + ATP [cytosol] + H2O [cytosol] → ADP [cytosol] + L-Alanine [cytosol] + H+ [cytosol] + Phosphate [cytosol]
   Genes: GDKLPKPP_00282

83. L-alanine export via facilited diffusion
   L-Alanine [cytosol] → L-Alanine [periplasm]

84. L-alanine transport in via proton symport (periplasm)
   L-Alanine [periplasm] + H+ [periplasm] → L-Alanine [cytosol] + H+ [cytosol]
   Genes: GDKLPKPP_02300 or GDKLPKPP_03135

85. Choline transport via proton antiport (periplasm)
   Choline [cytosol] + H+ [periplasm] → Choline [periplasm] + H+ [cytosol]
   Genes: GDKLPKPP_00039

86. Choline  sodium cotransport
   Choline [periplasm] + Sodium [periplasm] → Choline [cytosol] + Sodium [cytosol]

87. Citrate transport out via proton antiport (periplasm)
   Citrate [cytosol] + H+ [periplasm] → Citrate [periplasm] + H+ [cytosol]

88. Citrate transport via sodium symport  periplasm
   Citrate [periplasm] + Sodium [periplasm] → Citrate [cytosol] + Sodium [cytosol]
   Genes: GDKLPKPP_03196

89. Citrate proton symport periplasm
   Citrate [periplasm] + H+ [periplasm] → Citrate [cytosol] + H+ [cytosol]
   Genes: GDKLPKPP_01148

90. Citrate transport periplasm
   Citrate [periplasm] → Citrate [cytosol]
   Genes: GDKLPKPP_03196

91. L-cysteine export via ABC system (cytoplasm to periplasm), EC 3.6.3.21
   ATP [cytosol] + L-Cysteine [cytosol] + H2O [cytosol] → ADP [cytosol] + L-Cysteine [periplasm] + H+ [cytosol] + Phosphate [cytosol]
   Genes: GDKLPKPP_02933

92. L-cysteine uptake via ABC system (periplasm), EC 3.6.3.21
   ATP [cytosol] + L-Cysteine [periplasm] + H2O [cytosol] → ADP [cytosol] + L-Cysteine [cytosol] + H+ [cytosol] + Phosphate [cytosol]
   Genes: (GDKLPKPP_02439 and GDKLPKPP_02842 and GDKLPKPP_02844) or (GDKLPKPP_02439 and GDKLPKPP_02844 and GDKLPKPP_03469)

93. L-cysteine export via facilitated transport
   L-Cysteine [cytosol] → L-Cysteine [periplasm]
   Genes: GDKLPKPP_02688

94. D-arabinose transport via proton symport (periplasm)
   D Arabinose [periplasm] + H+ [periplasm] → D Arabinose [cytosol] + H+ [cytosol]

95. D-arabinose transport via proton antiport (periplasm)
   D Arabinose [cytosol] + H+ [periplasm] → D Arabinose [periplasm] + H+ [cytosol]
   Genes: GDKLPKPP_02636

96. Iron (II) transport via ABC system (GTP) (periplasm)
   Fe2+ [periplasm] + GTP [cytosol] + H2O [cytosol] → Fe2+ [cytosol] + GDP [cytosol] + H+ [cytosol] + Phosphate [cytosol]
   Genes: GDKLPKPP_02157 or GDKLPKPP_03054

97. Iron(II) transport out via antiport (periplasm)
   Fe2+ [cytosol] + H+ [periplasm] + Potassium [periplasm] → Fe2+ [periplasm] + H+ [cytosol] + Potassium [cytosol]
   Genes: GDKLPKPP_03366 or GDKLPKPP_03433 or (GDKLPKPP_03366 and GDKLPKPP_03433)

98. Glycine transport in via proton symport (periplasm)
   Glycine [periplasm] + H+ [periplasm] → Glycine [cytosol] + H+ [cytosol]
   Genes: GDKLPKPP_02300 or GDKLPKPP_03135

99. Glycine transport via facillitated diffusion
   Glycine [cytosol] ⇌ Glycine [periplasm]

100. Glutathione export via ABC system (cytoplasm to periplasm)
   ATP [cytosol] + Reduced glutathione [cytosol] + H2O [cytosol] → ADP [cytosol] + Reduced glutathione [periplasm] + H+ [cytosol] + Phosphate [cytosol]
   Genes: GDKLPKPP_00818 or GDKLPKPP_02933

101. Reduced glutathione via ABC system (periplasm)
   ATP [cytosol] + Reduced glutathione [periplasm] + H2O [cytosol] → ADP [cytosol] + Reduced glutathione [cytosol] + H+ [cytosol] + Phosphate [cytosol]
   Genes: GDKLPKPP_03325 or (GDKLPKPP_00666 and GDKLPKPP_03325) or (GDKLPKPP_00666 and GDKLPKPP_03325 and GDKLPKPP_03469)

102. Lactose transport via proton aniport (periplasm)
   H+ [periplasm] + Lactose [cytosol] → H+ [cytosol] + Lactose [periplasm]
   Genes: GDKLPKPP_02636

103. Lactose transport via proton symport (periplasm)
   H+ [periplasm] + Lactose [periplasm] → H+ [cytosol] + Lactose [cytosol]

104. L-leucine transport via ABC system (periplasm)
   ATP [cytosol] + H2O [cytosol] + L-Leucine [periplasm] → ADP [cytosol] + H+ [cytosol] + L-Leucine [cytosol] + Phosphate [cytosol]
   Genes: GDKLPKPP_00282

105. L-leucine transport out via proton antiport (periplasm)
   H+ [periplasm] + L-Leucine [cytosol] → H+ [cytosol] + L-Leucine [periplasm]
   Genes: GDKLPKPP_02409

106. L-methionine transport via ABC system (periplasm)
   ATP [cytosol] + H2O [cytosol] + L-Methionine [periplasm] → ADP [cytosol] + H+ [cytosol] + L-Methionine [cytosol] + Phosphate [cytosol]
   Genes: GDKLPKPP_03678

107. L-methionine tranport out via proton antiport (periplasm)
   H+ [periplasm] + L-Methionine [cytosol] → H+ [cytosol] + L-Methionine [periplasm]
   Genes: GDKLPKPP_02409

108. Manganese transport in via permease (no H+)
   Manganese [cytosol] → Manganese [periplasm]
   Genes: GDKLPKPP_02900

109. Manganese (Mn+2) transport in via proton symport (periplasm)
   H+ [periplasm] + Manganese [periplasm] → H+ [cytosol] + Manganese [cytosol]
   Genes: GDKLPKPP_02807

110. Spermidine transport via ABC system (periplasm), EC 3.6.3.31
   ATP [cytosol] + H2O [cytosol] + Spermidine [periplasm] → ADP [cytosol] + H+ [cytosol] + Phosphate [cytosol] + Spermidine [cytosol]
   Genes: GDKLPKPP_02451 or (GDKLPKPP_02450 and GDKLPKPP_02451) or (GDKLPKPP_02451 and GDKLPKPP_02453) or (GDKLPKPP_02450 and GDKLPKPP_02451 and GDKLPKPP_02452)

111. Spermidine transport out via proton antiport (periplasm)
   H+ [periplasm] + Spermidine [cytosol] → H+ [cytosol] + Spermidine [periplasm]
   Genes: GDKLPKPP_03266

112. L-threonine transport via ABC system (periplasm)
   ATP [cytosol] + H2O [cytosol] + L-Threonine [periplasm] → ADP [cytosol] + H+ [cytosol] + Phosphate [cytosol] + L-Threonine [cytosol]
   Genes: GDKLPKPP_00282

113. L-threonine efflux transport via proton antiport (periplasm)
   H+ [periplasm] + L-Threonine [cytosol] → H+ [cytosol] + L-Threonine [periplasm]

114. L-tryptophan reversible transport via proton symport (periplasm)
   H+ [periplasm] + L-Tryptophan [periplasm] → H+ [cytosol] + L-Tryptophan [cytosol]
   Genes: GDKLPKPP_02412 or GDKLPKPP_02945 or GDKLPKPP_03185

115. L-tryptophan transport out (periplasm)
   L-Tryptophan [cytosol] → L-Tryptophan [periplasm]

116. L-valine transport via ABC system (periplasm)
   ATP [cytosol] + H2O [cytosol] + L-Valine [periplasm] → ADP [cytosol] + H+ [cytosol] + Phosphate [cytosol] + L-Valine [cytosol]
   Genes: GDKLPKPP_00282

117. L-valine transport out via proton antiport (periplasm)
   H+ [periplasm] + L-Valine [cytosol] → H+ [cytosol] + L-Valine [periplasm]
   Genes: GDKLPKPP_02683

118. L-valine reversible transport via proton symport (periplasm)
   H+ [periplasm] + L-Valine [periplasm] → H+ [cytosol] + L-Valine [cytosol]
   Genes: GDKLPKPP_02683

Subsystem: Transport, Inner Membrane